One subsystem of AGORA2 Escherichia coli KTE10, a genome-scale metabolic model of Escherichia coli KTE10, version 2.01: 15 reactions and 21 genes.

reaction | equation | compartment | EC | gene rule | PMID
4-amino-5-hydroxymethyl-2-methylpyrimidine synthetase | 5-amino-1-(5-phospho-D-ribosyl)imidazole + H2O → 4-Amino-5-hydroxymethyl-2-methylpyrimidine + glycolaldehyde + 0.5 O2 + phosphate | cytosol | - | WCM_RS16480 | -
hydroxymethylpyrimidine kinase (ATP) | 4-Amino-5-hydroxymethyl-2-methylpyrimidine + ATP → 4-Amino-2-methyl-5-phosphomethylpyrimidine + ADP + H+ | cytosol | 2.7.1.49 | WCM_RS03160 | -
phosphomethylpyrimidine kinase | 4-Amino-2-methyl-5-phosphomethylpyrimidine + ATP → 2-Methyl-4-amino-5-hydroxymethylpyrimidine diphosphate + ADP | cytosol | 2.7.4.7 | 1169330.3.4297_18.peg | -
thiamine-phosphate diphosphorylase | 2-Methyl-4-amino-5-hydroxymethylpyrimidine diphosphate + 4-Methyl-5-(2-phosphoethyl)-thiazole + H+ → Diphosphate + Thiamin monophosphate | cytosol | 2.5.1.3 | WCM_RS16485 | -
Thiamin Phosphatase | H2O + Thiamin monophosphate → phosphate + Thiamin | cytosol | 3.1.3.1, 3.1.3.100, 3.1.3.2 | - | -
thiamine kinase | ATP + Thiamin → ADP + H+ + Thiamin monophosphate | cytosol | 2.7.1.89 | WCM_RS08435 or WP_001116582.1 | -
thiamine-phosphate kinase | ATP + Thiamin monophosphate → ADP + Thiamine diphosphate | cytosol | 2.7.4.16 | WCM_RS12230 | -
Thiamine-phosphate diphosphorylase | 2-Methyl-4-amino-5-hydroxymethylpyrimidine diphosphate + 4-Methyl-5-[2-(phosphonooxy)ethyl]-1,3-thiazole-2-carboxylate + 2 H+ ⇌ CO2 + Diphosphate + Thiamin monophosphate | cytosol | - | 1169330.3.1471_5.peg | -
thiaminase | H2O + Thiamin → 4-Amino-5-hydroxymethyl-2-methylpyrimidine + 4-Methyl-5-(2-hydroxyethyl)-thiazole + H+ | cytosol | 3.5.99.2 | WP_001514572.1 or WCM_RS11095 or WP_001237072.1 or WP_000766900.1 | -
hydroxyethylthiazole kinase | 4-Methyl-5-(2-hydroxyethyl)-thiazole + ATP → 4-Methyl-5-(2-phosphoethyl)-thiazole + ADP + H+ | cytosol | 2.7.1.50 | WP_001515555.1 or WCM_RS03155 | -
4-amino-2-methyl-5-phosphomethylpyrimidine synthetase | 5-amino-1-(5-phospho-D-ribosyl)imidazole + H2O + NAD+ → 4-Amino-2-methyl-5-phosphomethylpyrimidine + 2 Formate + 3 H+ + NADH | cytosol | - | - | -
4-amino-2-methyl-5-phosphomethylpyrimidine synthetase | 5-amino-1-(5-phospho-D-ribosyl)imidazole + S-Adenosyl-L-methionine → 4-Amino-2-methyl-5-phosphomethylpyrimidine + carbon monoxide + 5-Deoxyadenosine + Formate + 2 H+ + L-methionine | cytosol | - | 1169330.3.1472_16.peg | -
tRNA uracil 4-sulfurtransferase | Adenylyl-[ThiS protein] + S-sulfanylcysteine-[IscS protein] + NADPH ⇌ AMP + HS-[IscS protein] + NADP+ + Thiocarboxy-[ThiS protein] | cytosol | - | 1169330.3.2403_21.peg | -
Thiazole synthase | 1-deoxy-D-xylulose 5-phosphate + Iminoglycine + Thiocarboxy-[ThiS protein] ⇌ 2-[(2R,5Z)-2-Carboxy-4-methylthiazol-5(2H)-ylidene]ethyl phosphate + 2 H2O + H+ + [ThiS protein] | cytosol | - | 1169330.3.1468.peg | -
thiazole phosphate synthesis | ATP + L-cysteine + 1-deoxy-D-xylulose 5-phosphate + L-tyrosine → 4-Hydroxy-benzyl alcohol + 4-Methyl-5-(2-phosphoethyl)-thiazole + L-alanine + AMP + CO2 + H2O + H+ + Diphosphate | cytosol | - | unknown gene and WCM_RS16495 and WP_000144539.1 and unknown gene and WCM_RS16490 and WCM_RS16500 | -

Subsystem: Thiamine metabolism